AGORA2 Haemophilus influenzae PittII: Ubiquinone and other terpenoid-quinone biosynthesis
Organism: Haemophilus influenzae PittII
20 reactions and 10 genes.
Reactions are grouped by the subsystem they have in other AGORA2 strains.

reaction | equation | compartment | EC | gene rule | PMID
S-adenosylmethione:2-demthylmenaquinole methyltransferase (menaquinone 8) | 2-Demethylmenaquinol 8 + S-Adenosyl-L-methionine -> S-Adenosyl-L-homocysteine + H+ + Menaquinol 8 | cytoplasm | 2.1.1.163 | - | -
S-adenosylmethione:2-demthylmenaquinone methyltransferase (menaquinone 8) | 2-Demethylmenaquinone 8 + S-Adenosyl-L-methionine <-> S-Adenosyl-L-homocysteine + H+ + Menaquinone 8 | cytoplasm | - | 374933.4.1510_13.peg | -
Chorismate pyruvate lyase | chorismate -> 4-hydroxybenzoate + Pyruvate | cytoplasm | 4.1.3.40 | - | -
Hydroxybenzoate octaprenyltransferase | 4-hydroxybenzoate + all-trans-Octaprenyl diphosphate -> 3-Octaprenyl-4-hydroxybenzoate + Diphosphate | cytoplasm | 2.5.1.39 | - | -
Octaprenyl-hydroxybenzoate decarboxylase | 3-Octaprenyl-4-hydroxybenzoate + H+ -> 2-Octaprenylphenol + CO2 | cytoplasm | 4.1.1.- | - | -
2-Octaprenylphenol hydroxylase (anaerobic) | 2-Octaprenylphenol + 2 ATP + 3 H2O + NAD+ -> 2-Octaprenyl-6-hydroxyphenol + 2 ADP + 3 H+ + NADH + 2 phosphate | cytoplasm | - | - | -
2-octaprenyl-6-hydroxyphenol methylase | 2-Octaprenyl-6-hydroxyphenol + S-Adenosyl-L-methionine -> 2-Octaprenyl-6-methoxyphenol + S-Adenosyl-L-homocysteine + H+ | cytoplasm | 2.1.1.222, 2.1.1.64 | - | -
2-octaprenyl-6-methoxyphenol hydroxylase (anaerobic) | 2-Octaprenyl-6-methoxyphenol + 2 ATP + 3 H2O + NAD+ -> 2-Octaprenyl-6-methoxy-1,4-benzoquinol + 2 ADP + 3 H+ + NADH + 2 phosphate | cytoplasm | 1.14.13.- | - | -
2-Octaprenyl-6-methoxy-benzoquinol methylase | 2-Octaprenyl-6-methoxy-1,4-benzoquinol + S-Adenosyl-L-methionine -> 2-Octaprenyl-3-methyl-6-methoxy- 1,4-benzoquinol + S-Adenosyl-L-homocysteine + H+ | cytoplasm | 2.1.1.201 | - | -
2-Octaprenyl-3-methyl-6-methoxy-1,4-benzoquinol hydroxylase (anaerobic) | 2-Octaprenyl-3-methyl-6-methoxy- 1,4-benzoquinol + 2 ATP + 3 H2O + NAD+ -> 2-Octaprenyl-3-methyl-5-hydroxy-6-methoxy-1,4-benzoquinol + 2 ADP + 3 H+ + NADH + 2 phosphate | cytoplasm | 1.14.13.- | - | -
3-Dimethylubiquinonol 3-methyltransferase | 2-Octaprenyl-3-methyl-5-hydroxy-6-methoxy-1,4-benzoquinol + S-Adenosyl-L-methionine -> S-Adenosyl-L-homocysteine + H+ + Ubiquinol-8 | cytoplasm | 2.1.1.64 | - | -
isochorismate synthase | chorismate <-> Isochorismate | cytoplasm | 5.4.99.6 | 374933.4.739.peg | -
2-succinyl-5-enolpyruvyl-6-hydroxy-3-cyclohexene-1-carboxylic-acid synthase | 2-Oxoglutarate + H+ + Isochorismate -> 2-Succinyl-5-enolpyruvyl-6-hydroxy-3-cyclohexene-1-carboxylate + CO2 | cytoplasm | 2.2.1.9 | 374933.4.740.peg | -
2-succinyl-6-hydroxy-2,4-cyclohexadiene-1-carboxylate synthase | 2-Succinyl-5-enolpyruvyl-6-hydroxy-3-cyclohexene-1-carboxylate -> 2-Succinyl-6-hydroxy-2,4-cyclohexadiene-1-carboxylate + Pyruvate | cytoplasm | 4.2.99.20 | 374933.4.741.peg | -
O-succinylbenzoate-CoA synthase | 2-Succinyl-6-hydroxy-2,4-cyclohexadiene-1-carboxylate -> H2O + o-Succinylbenzoate | cytoplasm | 4.2.1.- | 374933.4.128.peg | -
o-succinylbenzoate-CoA ligase | ATP + CoA + o-Succinylbenzoate -> AMP + Diphosphate + O-Succinylbenzoyl-CoA | cytoplasm | 6.2.1.26 | 374933.4.1658.peg | -
1,4-dihydroxy-2-naphthoyl-CoA synthase | H+ + O-Succinylbenzoyl-CoA -> 1,4-Dihydroxy-2-naphthoyl-CoA + H2O | cytoplasm | - | CGSHIII_RS08745 | -
1,4-dihydroxy-2-naphthoyl-CoA hydrolase | 1,4-Dihydroxy-2-naphthoyl-CoA + H2O -> CoA + 1,4-Dihydroxy-2-naphthoate + H+ | cytoplasm | - | 374933.4.1238.peg | -
1,4-dihydroxy-2-naphthoate octaprenyltransferase | 1,4-Dihydroxy-2-naphthoate + all-trans-Octaprenyl diphosphate -> 2-Demethylmenaquinone 8 + CO2 + H+ + Diphosphate | cytoplasm | - | 374933.4.500.peg | -
naphthoate synthase | O-Succinylbenzoyl-CoA -> CoA + 1,4-Dihydroxy-2-naphthoate | cytoplasm | 4.1.3.36 | 374933.4.129.peg | -

Genes: 374933.4.1510_13.peg, 374933.4.500.peg, CGSHIII_RS08745, 374933.4.739.peg, 374933.4.1238.peg, 374933.4.129.peg, 374933.4.740.peg, 374933.4.741.peg, 374933.4.1658.peg, 374933.4.128.peg